SRR9206149.asm1 (Gibbons-Lab/2021_microbiome_course_data): Selenoamino acid metabolism
Organism: an organism or community that the file does not name
6 reactions and 6 genes.
The model file names no subsystems; reactions are grouped by the subsystem or pathway that their identifiers have in BiGG, VMH, KEGG or MetaCyc, so a group may be only a fragment of its pathway.

1. Se-Adenosylselenohomocysteine hydrolase, EC 3.3.1.1
   H2O + Se-Adenosylselenohomocysteine => Adenosine + Selenohomocysteine  (cytosol)
   Genes: k141_127_38
   MetaNetX MNXR104302

2. Se-Adenosylselenohomocysteine hydrolase, EC 3.3.1.1
   H2O + Se-Adenosylselenohomocysteine <=> Adenosine + Selenohomocysteine  (cytosol)
   Genes: k141_127_38
   MetaNetX MNXR104302

3. Selenate adenylyltransferase, EC 2.7.7.4
   ATP + H+ + Selenate => Adenylylselenate + Diphosphate  (cytosol)
   Genes: k141_119_15 or (k141_119_16 and k141_119_17)
   MetaNetX MNXR104310

4. Adenylyl-selenate kinase, EC 2.7.1.25
   Adenylylselenate + ATP => 3'-Phosphoadenylylselenate + ADP + H+  (cytosol)
   Genes: k141_119_15 or (k141_119_16 and k141_119_17)
   MetaNetX MNXR95491

5. O3-Acetyl-L-serine acetate-lyase (adding hydrogen sulfide), cytosol, EC 2.5.1.47
   O-Acetyl-L-serine + Selenide => Acetate + Selenocysteine  (cytosol)
   Genes: k141_11_7
   KEGG R03601; MetaNetX MNXR95414

6. Selenocysteine lyase (nadph)
   Nicotinamide adenine dinucleotide phosphate - reduced + Selenocysteine => L-Alanine + Nicotinamide adenine dinucleotide phosphate + Selenide  (cytosol)
   Genes: k141_152_9
   MetaNetX MNXR104313